Central Metabolism in an organism or community that the file does not name
Subsystem of lane122s000540_bin.2.p (franciscozorrilla/soil_auxo), a genome-scale metabolic model of an organism or community that the file does not name. It holds 3 reactions and 6 genes.
The model file names no subsystems; reactions are grouped by the subsystem or pathway that their identifiers have in BiGG, VMH, KEGG or MetaCyc, so a group may be only a fragment of its pathway.

1. Isobutyryl-CoA mutase, EC 5.4.99.13
   Butanoyl-CoA ⇌ Isobutyryl-CoA  (cytosol)

2. Inositol 2-dehydrogenase, EC 1.1.1.18
   Myo-Inositol + NAD+ → 2-Inosose + H+ + NADH  (cytosol)
   Genes: NODE_1_length_1058893_cov_77_315366_875 or NODE_2_length_1045098_cov_75_010510_1024 or NODE_3_length_989594_cov_103_351941_99

3. 3-oxoacid CoA-transferase (Succinyl-CoA: acetoacetate), EC 2.8.3.5
   Acetoacetate + Succinyl-CoA ⇌ Acetoacetyl-CoA + Succinate  (cytosol)
   Genes: NODE_2_length_1045098_cov_75_010510_152 or (NODE_3_length_989594_cov_103_351941_170 and NODE_3_length_989594_cov_103_351941_171)

Genes: NODE_1_length_1058893_cov_77_315366_875, NODE_2_length_1045098_cov_75_010510_1024, NODE_3_length_989594_cov_103_351941_99, NODE_2_length_1045098_cov_75_010510_152, NODE_3_length_989594_cov_103_351941_170, NODE_3_length_989594_cov_103_351941_171